SRR9205536.asm1 (Gibbons-Lab/2021_microbiome_course_data): Lysine biosynthesis
Organism: an organism or community that the file does not name
7 reactions and 6 genes.
The model file names no subsystems; reactions are grouped by the subsystem or pathway that their identifiers have in BiGG, VMH, KEGG or MetaCyc, so a group may be only a fragment of its pathway.

1. Dihydrodipicolinate reductase (NADH) reversible, EC 1.3.1.26
   2,3-Dihydrodipicolinate + H+ + NADH => NAD+ + 2,3,4,5-Tetrahydrodipicolinate  (cytosol)
   Genes: k141_53_76

2. L-2,3,4,5-tetrahydrodipicolinate N2-acetyltransferase, EC 2.3.1.-, 2.3.1.89
   Acetyl-CoA + H2O + 2,3,4,5-Tetrahydrodipicolinate <=> CoA + N-Acetyl-L-2-amino-6-oxopimelate  (cytosol)
   Genes: k141_31_18 or k141_68_4

3. E N-acetyl-L,L-diaminopimelate aminotransferase, EC 2.6.1.-
   L-Glutamate + N-Acetyl-L-2-amino-6-oxopimelate <=> 2-Oxoglutarate + N6-Acetyl-LL-2,6-diaminoheptanedioate  (cytosol)
   Genes: k141_37_172

4. AACT
   Acetyl-CoA + 2-Oxoglutarate + H2O + 2 H+ <=> CoA + 2 Hydroxybutane 1 2 4 tricarboxylate C7H7O7  (cytosol)
   Genes: k141_44_25

5. HCITI
   2 Hydroxybutane 1 2 4 tricarboxylate C7H7O7 <=> Homoisocitrate C7H7O7  (cytosol)

6. HICITD
   Homoisocitrate C7H7O7 + NAD+ <=> 2 Oxoadipate + CO2 + 3 H+ + NADH  (cytosol)
   Genes: k141_44_25

7. N-acetyl-L,L-diaminopimelate deacetylase, EC 3.5.1.47
   H2O + N6-Acetyl-LL-2,6-diaminoheptanedioate <=> LL-2,6-Diaminoheptanedioate + Acetate  (cytosol)
   Genes: k141_40_138